# Cardiolipin Biosynthesis CL(14:0/14:0/14:1(9Z)/24:1(9Z)) (SMP0007261, PW008119)

Organism: Saccharomyces cerevisiae
Category: Metabolic

## Description
The biosynthesis of cardiolipin (CL) begins in the endoplasmic reticulum. Glycerone phosphate interacts with an NADPH resulting in the release of NADP and glycerol 3-phosphate. Glycerol 3-phosphate reacts with glycerol-3-phosphate O-acyltransferase resulting in the release of 1-acyl-sn-glycerol 3-phosphate (lysophosphatidic acid or LysoPA). The resulting compound reacts with an acyl-CoA via lysophosphatidate acyltransferase, resulting in the release of a phosphatidic acid (PA or 1,2-diacyl-sn-glycerol 3-phosphate). Phosphatidic acid is transported to the mitochondrial outer membrane. Once in, it gets transported into the mitochondrial inner membrane. The phosphatidic acid reacts with cytidine triphosphate through a phosphatidate cytidyltransferase resulting in the release of a CDP-diacylglycerol (CDP-DG). The resulting compound reacts with a glycerol 3-phosphate through a CDP-diacylglycerol-glycerol-3-phosphate 3-phosphatidyltransferase resulting in the release of cytidine monophosphate and phosphatidylglycerophosphate (PGP). PGP reacts with phosphatidylglycerophosphatase GEP4 resulting in the release of phosphatidylglycerol (PG). PG reacts with a CDP-DG through a cardiolipin synthase resulting in the release of CL and cytidine monophosphate. Cardiolipin remodelling begins with the removal of an acyl chain to form 1-monolysocardiolipin (1-MLCL) via the lipase Cld1p. This is followed by the enzyme Taz1p transferring an acyl chain from a phospholipid (e.g. phosphatidylcholine) to reform cardiolipin.

## Reactions
1. Hydrogen Ion + Glycerone phosphate + NADPH => NADP + Glycerol 3-phosphate
2. (2E)-Hexadecenoyl-CoA + Glycerol 3-phosphate => Coenzyme A + 1-palmitoylglycerol 3-phosphate; enzyme: Glycerol-3-phosphate O-acyltransferase (GPT2, SCT1)
3. Palmityl-CoA + 1-palmitoylglycerol 3-phosphate => Coenzyme A + PA(14:0/14:0); enzyme: oleoyl-CoA: lysophosphatidate acyltransferase (LOA1, ALE1, TGL4, SLC1, TGL5)
4. Transport: PA(14:0/14:0) [Mitochondrial Outer Membrane] => PA(14:0/14:0) [Inner Membrane]; transporter: Ups1/Mdm35p heterodimer (UPS1, MDM35)
5. Transport: PA(14:0/14:0) [Endoplasmic Reticulum] => PA(14:0/14:0) [Mitochondrial Outer Membrane]; transporter: ERMES COMPLEX (MMM1, MDM12, MDM10, MDM34)
6. PA(14:0/14:0) + Cytidine triphosphate + Hydrogen Ion => CDP-DG(14:0/14:0) + Pyrophosphate; enzyme: Phosphatidate cytidylyltransferase (CDS1, TAM41); EC 2.7.7.41
7. CDP-DG(14:0/14:0) + Glycerol 3-phosphate => Cytidine monophosphate + Hydrogen Ion + PGP(14:0/14:0); enzyme: CDP-diacylglycerol--glycerol-3-phosphate 3-phosphatidyltransferase (PGS1); EC 2.7.8.5
8. Water + PGP(14:0/14:0) => PG(14:0/14:0) + Phosphate; enzyme: Phosphatidylglycerophosphatase GEP4, mitochondrial (GEP4); EC 3.1.3.27
9. PG(14:0/14:0) + CDP-DG(14:1(9Z)/24:1(9Z)) => Cytidine monophosphate + Hydrogen Ion + CL(14:0/14:0/14:1(9Z)/24:1(9Z)); enzyme: Cardiolipin synthase (CMP-forming) (CRD1); EC 2.7.8.41
10. CL(14:0/14:0/14:1(9Z)/24:1(9Z)) => CL(14:0/14:0/14:1(9Z)/24:1(9Z)) (the change is not specified)
11. CL(14:0/14:0/14:1(9Z)/24:1(9Z)) => 1-MLCL(0:0/14:0/14:0/14:1(9Z)); enzyme: lipase Cldp1 (CENPK1137D_3078)
12. 1-MLCL(0:0/14:0/14:0/14:1(9Z)) => 2-MLCL(14:0/14:0/14:1(9Z)/0:0)
13. 2-MLCL(14:0/14:0/14:1(9Z)/0:0) => 2-MLCL(14:0/14:0/14:1(9Z)/0:0) (the change is not specified)
14. 2-MLCL(14:0/14:0/14:1(9Z)/0:0) => CL(14:0/14:0/14:1(9Z)/24:1(9Z)); enzyme: transacylase Taz1p (CENPK1137D_1833)

## Proteins
Glycerol-3-phosphate O-acyltransferase 2 (GPT2, P36148); Glycerol-3-phosphate O-acyltransferase 1 (SCT1, P32784); acyl-CoA:lyso-phospholipid acyltransferase (ALE1, Q08548); Probable 1-acyl-sn-glycerol-3-phosphate acyltransferase (SLC1, P33333); Lipase 4 (TGL4, P36165); Lysophosphatidic acid:oleoyl-CoA acyltransferase 1 (LOA1, Q06508); Lipase 5 (TGL5, Q12043); CDP-diacylglycerol--glycerol-3-phosphate 3-phosphatidyltransferase (PGS1, P25578); Phosphatidate cytidylyltransferase, mitochondrial (TAM41, P53230); Phosphatidylglycerophosphatase GEP4, mitochondrial (GEP4, P38812); Protein UPS1, mitochondrial (UPS1, Q05776); Mitochondrial distribution and morphology protein 34 (MDM34, P53083); Phosphatidate cytidylyltransferase (CDS1, P38221); Mitochondrial distribution and morphology protein 35 (MDM35, O60200); Maintenance of mitochondrial morphology protein 1 (MMM1, P41800); Mitochondrial distribution and morphology protein 10 (MDM10, P18409); Mitochondrial distribution and morphology protein 12 (MDM12, Q92328); Cardiolipin synthase (CMP-forming) (CRD1, Q07560); lipase Cldp1 (CENPK1137D_3078, N1P9W4); transacylase Taz1p (CENPK1137D_1833, N1NWI7)

## Metabolites
(2E)-Hexadecenoyl-CoA; 1-MLCL(0:0/14:0/14:0/14:1(9Z)); 1-palmitoylglycerol 3-phosphate; 2-MLCL(14:0/14:0/14:1(9Z)/0:0); CDP-DG(14:0/14:0); CDP-DG(14:1(9Z)/24:1(9Z)); CL(14:0/14:0/14:1(9Z)/24:1(9Z)); Coenzyme A; Cytidine monophosphate; Cytidine triphosphate; Glycerol 3-phosphate; Glycerone phosphate; Hydrogen Ion; NADP; NADPH; PA(14:0/14:0); PG(14:0/14:0); PGP(14:0/14:0); Palmityl-CoA; Phosphate; Pyrophosphate; Water